One subsystem of Generated by homology with MetaCyc database (JunGeng/Microbiota-D3), a genome-scale metabolic model of Streptococcus anginosus C238: 4 reactions and 5 genes.

reaction | equation | compartment | EC | gene rule | PMID
glucokinase;alpha-D-glucopyranose 6-kinase;ATP:D-glucose 6-phosphotransferase;hexokinase | ATP + D-Glucose → ADP + D-glucose-6-phosphate + H+ | system | 2.7.1.1, 2.7.1.2 | WP_003036699.1 or WP_003036920.1 | -
phosphohexose isomerase;phosphoglucose isomerase;glucose-6-phosphate isomerase;Glucose-6-phosphate isomerase;glucose 6-phosphate isomerase | D-glucose-6-phosphate ⇌ beta-D-fructofuranose 6-phosphate | system | 5.3.1.9 | WP_003036600.1 | -
6-phosphofructokinase;6-phosphofructose kinase | ATP + beta-D-fructofuranose 6-phosphate → ADP + beta-D-fructose 1,6-bisphosphate + H+ | system | 2.7.1.11 | pfkA [WP_003032502.1] | -
fructose-bisphosphate aldolase;fructose-1,6-bisphosphate aldolase;D-fructose-1,6-bisphosphate D-glyceraldehyde-3-phosphate-lyase (glycerone-phosphate-forming);fructose bisphosphate aldolase;D-fructose 1,6-bisphosphate aldolase | beta-D-fructose 1,6-bisphosphate ⇌ glycerone phosphate + D-glyceraldehyde 3-phosphate | system | 4.1.2.13 | EL079_RS05730 [WP_003025917.1] | -

Genes: WP_003036699.1, WP_003036920.1, EL079_RS05730, pfkA, WP_003036600.1

Subsystem: 1,3-propanediol biosynthesis (engineered)